GCA_001729785.1 (dienerlab/2026_strain_course): pyruvate fermentation to (S)-acetoin
Organism: an organism or community that the file does not name
8 reactions and 10 genes.

1. Acetoin:NAD+ oxidoreductase, EC 1.1.1.304
   NAD + ACTN <-> H+ + NADH + DTYL  (cytosol)
   Genes: CP017183_1_1096 or CP017183_1_2210 or CP017183_1_3018 or CP017183_1_4115
   KEGG R02343; MetaNetX MNXR107452

2. pyruvate:pyruvate acetaldehydetransferase (decarboxylating), EC 2.2.1.6
   H+ + 2 Pyruvate -> CO2 + ALCTT  (cytosol)
   Genes: (CP017183_1_1095 or CP017183_1_1407 or CP017183_1_34 or CP017183_1_4167 or CP017183_1_692) and CP017183_1_693
   KEGG R00006; MetaNetX MNXR106335

3. 2-Acetolactate pyruvate-lyase (carboxylating), EC 2.2.1.6
   ALCTT + TPP <-> Pyruvate + 2-Hydroxyethyl-ThPP  (cytosol)
   Genes: (CP017183_1_1095 or CP017183_1_1407 or CP017183_1_34 or CP017183_1_4167 or CP017183_1_692) and CP017183_1_693
   KEGG R03050; MetaNetX MNXR107912

4. pyruvate:thiamin diphosphate acetaldehydetransferase (decarboxylating), EC 2.2.1.6
   H+ + Pyruvate + TPP -> CO2 + 2-Hydroxyethyl-ThPP  (cytosol)
   Genes: (CP017183_1_1095 or CP017183_1_1407 or CP017183_1_34 or CP017183_1_4167 or CP017183_1_692) and CP017183_1_693
   KEGG R00014; MetaNetX MNXR102428

5. (S)-2-Aceto-2-hydroxybutanoate pyruvate-lyase (carboxylating), EC 2.2.1.6
   2-Hydroxyethyl-ThPP + 2-Oxobutyrate <-> TPP + 2-Aceto-2-hydroxybutanoate  (cytosol)
   Genes: (CP017183_1_1095 or CP017183_1_1407 or CP017183_1_34 or CP017183_1_4167 or CP017183_1_692) and CP017183_1_693

6. (S)-2-Acetolactate pyruvate-lyase (carboxylating), EC 2.2.1.6
   TPP + (2S)-2-hydroxy-2-methyl-3-oxobutanoate <-> Pyruvate + 2-Hydroxyethyl-ThPP  (cytosol)
   Genes: (CP017183_1_1095 or CP017183_1_1407 or CP017183_1_34 or CP017183_1_4167 or CP017183_1_692) and CP017183_1_693

7. pyruvate:2-oxobutanoate acetaldehydetransferase (decarboxylating), EC 2.2.1.6
   H+ + Pyruvate + 2-Oxobutyrate -> CO2 + 2-Aceto-2-hydroxybutanoate  (cytosol)
   Genes: (CP017183_1_1095 or CP017183_1_1407 or CP017183_1_34 or CP017183_1_4167 or CP017183_1_692) and CP017183_1_693

8. pyruvate:pyruvate acetaldehydetransferase (decarboxylating), EC 2.2.1.6
   H+ + 2 Pyruvate -> CO2 + (2S)-2-hydroxy-2-methyl-3-oxobutanoate  (cytosol)
   Genes: (CP017183_1_1095 or CP017183_1_1407 or CP017183_1_34 or CP017183_1_4167 or CP017183_1_692) and CP017183_1_693

Genes: CP017183_1_1095, CP017183_1_1407, CP017183_1_34, CP017183_1_4167, CP017183_1_692, CP017183_1_693, CP017183_1_1096, CP017183_1_2210, CP017183_1_3018, CP017183_1_4115